One subsystem of Path2Models BMID000000141688, a genome-scale metabolic model of Mus musculus: 18 reactions and 36 genes.
The model assigns no subsystems; reactions are grouped by the KEGG pathway of their KEGG reaction, so a group may be only a fragment of its pathway. Arrows are two-way because the pipeline did not curate directions.

reaction | equation | compartment | EC | gene rule | PMID
phenylacetyl-CoA:glycine N-phenylacetyltransferase | H(+) + CoA + phenylacetylglycine <=> glycine + phenylacetyl-CoA(4-) | intracellular | 2.3.1.13, 2.3.1.192 | Glyat or Gm4952 | -
L-phenylalanine carboxy-lyase (phenylethylamine-forming) | H(+) + L-phenylalanine <=> CO(2) + phenylethylamine | intracellular | 4.1.1.28, 4.1.1.53 | Ddc | -
Phenylpyruvate:oxygen oxidoreductase (hydroxylating,decarboxylating) | CO(2) + (2-hydroxyphenyl)acetate <=> keto-phenylpyruvate + dioxygen | intracellular | 1.13.11.27 | Hpd | -
Phenethylamine:oxygen oxidoreductase (deaminating) | H2O + dioxygen + phenylethylamine <=> NH4(+) + hydrogen peroxide + phenylacetaldehyde | intracellular | 1.4.3.21, 1.4.3.22, 1.4.3.4, 1.4.3.6 | Aoc3 or Aoc2 or Maob or Maoa | -
L-Phenylalanine:oxygen oxidoreductase (deaminating) | H2O + dioxygen + L-phenylalanine <=> NH4(+) + keto-phenylpyruvate + hydrogen peroxide | intracellular | 1.4.3.2 | Il4i1b or Lao1 or Il4i1 or 4930438A08Rik or Got1 or Got2 or Tat or 641049 | -
L-phenylalanine:NAD+ oxidoreductase (deaminating) | H2O + NAD(+) + L-phenylalanine <=> H(+) + NADH(2-) + NH4(+) + keto-phenylpyruvate | intracellular | 1.4.1.20, 1.4.1.9 | Il4i1b or Lao1 or Il4i1 or Got1 or Got2 or Tat or 641049 or 4930438A08Rik | -
Phenylacetaldehyde:NAD+ oxidoreductase | H2O + phenylacetaldehyde + NAD(+) <=> 2 H(+) + NADH(2-) + phenylacetate | intracellular | 1.2.1.39, 1.2.1.5 | Aldh3a1 or Aldh1a3 or Aldh3b2 or Aldh3b1 or Aldh3b3 | -
(S)-3-hydroxyacyl-CoA:NAD+ oxidoreductase | H(+) + NADH(2-) + 3-oxoadipyl-CoA(5-) <=> 3-hydroxyadipyl-CoA + NAD(+) | intracellular | 1.1.1.157, 1.1.1.35 | Hadh or Ehhadh | -
(3S)-3-hydroxyacyl-CoA hydro-lyase | H2O + 2,3-didehydroadipoyl-CoA <=> 3-hydroxyadipyl-CoA | intracellular | 4.2.1.17 | Ehhadh or Echs1 or Hadha | -
Phenylethylalcohol:NAD+ oxidoreductase | H(+) + NADH(2-) + phenylacetaldehyde <=> 2-phenylethanol + NAD(+) | intracellular | 1.1.1.1, 1.1.1.90 | MetaCyc_MGI_87921_MONOMER or MetaCyc_MGI_1349472_MONOMER or MetaCyc_MGI_87929_MONOMER or MetaCyc_MGI_2446626_MONOMER or MetaCyc_MGI_87926_MONOMER or MetaCyc_MGI_92631_MONOMER | -
acetaldehyde:NAD+ oxidoreductase (CoA-acetylating) | H(+) + NADH(2-) + acetyl-CoA(4-) <=> CoA + acetaldehyde + NAD(+) | intracellular | 1.2.1.10 | - | -
Aldehyde:NADP+ oxidoreductase | H2O + phenylacetaldehyde + NADP(+) <=> H(+) + H(+) + phenylacetate + NADPH | intracellular | 1.2.1.39, 1.2.1.5 | Aldh3a1 or Aldh1a3 or Aldh3b2 or Aldh3b1 or Aldh3b3 | -
L-Phenylalanine:2-oxoglutarate aminotransferase | 2-oxoglutarate + L-phenylalanine <=> keto-phenylpyruvate + L-glutamate | intracellular | 2.6.1.1, 2.6.1.24, 2.6.1.42, 2.6.1.5, 2.6.1.57, 2.6.1.58, 2.6.1.60, 2.6.1.7, 2.6.1.9 | Tat or Got1 or Got2 or 641049 or Il4i1b or Lao1 or Il4i1 or 4930438A08Rik or MetaCyc_MGI_98487_MONOMER | -
Phenylpyruvate keto-enol-isomerase | keto-phenylpyruvate <=> keto-phenylpyruvate | intracellular | 5.3.2.1 | Mif or MetaCyc_MGI_96982_MONOMER | -
L-phenylalanine:pyruvate aminotransferase | pyruvate + L-phenylalanine <=> keto-phenylpyruvate + L-alanine zwitterion | intracellular | 2.6.1.58 | Il4i1b or Lao1 or Il4i1 or Got1 or Got2 or Tat or 641049 or 4930438A08Rik | -
phenylpyruvate carboxy-lyase (phenylacetaldehyde-forming) | H(+) + keto-phenylpyruvate <=> CO(2) + phenylacetaldehyde | intracellular | 4.1.1.-, 4.1.1.43 | - | -
L-Phenylalanine:oxygen 2-oxidoreductase (decarboxylating) | dioxygen + L-phenylalanine <=> CO(2) + 2-phenylacetamide | intracellular | 1.11.1.21, 1.11.1.7 | Prdx6 | -
L-Phenylalanine,tetrahydrobiopterin:oxygen oxidoreductase (4-hydroxylating) | 5,6,7,8-tetrahydrobiopterin + dioxygen + L-phenylalanine <=> H2O + D-erythro-7,8-dihydrobiopterin + L-tyrosine zwitterion | intracellular | 1.14.16.1 | Pah | -

Subsystem: Phenylalanine metabolism